Cardiolipin Biosynthesis CL(20:4(5Z,8Z,11Z,14Z)/20:2(11Z,14Z)/18:4(6Z,9Z,12Z,15Z)/18:1(9Z)) (SMP0713223)

Organism: Rattus norvegicus
Category: Metabolite Pathway / Metabolic

Description:
Cardiolipin (CL) is an important component of the inner mitochondrial membrane where it constitutes about 20% of the total lipid composition. It is essential for the optimal function of numerous enzymes that are involved in mitochondrial energy metabolism (Wikipedia). Cardiolipin biosynthesis occurs mainly in the mitochondria, but there also exists an alternative synthesis route for CDP-diacylglycerol that takes place in the endoplasmic reticulum. This second route may supplement this pathway. All membrane-localized enzymes are coloured dark green in the image. First, dihydroxyacetone phosphate (or glycerone phosphate) from glycolysis is used by the cytosolic enzyme glycerol-3-phosphate dehydrogenase [NAD(+)] to synthesize sn-glycerol 3-phosphate. Second, the mitochondrial outer membrane enzyme glycerol-3-phosphate acyltransferase esterifies an acyl-group to the sn-1 position of sn-glycerol 3-phosphate to form 1-acyl-sn-glycerol 3-phosphate (lysophosphatidic acid or LPA). Third, the enzyme 1-acyl-sn-glycerol-3-phosphate acyltransferase converts LPA into phosphatidic acid (PA or 1,2-diacyl-sn-glycerol 3-phosphate) by esterifying an acyl-group to the sn-2 position of the glycerol backbone. PA is then transferred to the inner mitochondrial membrane to continue cardiolipin synthesis. Fourth, magnesium-dependent phosphatidate cytidylyltransferase catalyzes the conversion of PA into CDP-diacylglycerol. Fifth, CDP-diacylglycerol--glycerol-3-phosphate 3-phosphatidyltransferase synthesizes phosphatidylglycerophosphate (PGP). Sixth, phosphatidylglycerophosphatase and protein-tyrosine phosphatase dephosphorylates PGP to form phosphatidylglycerol (PG). Last, cardiolipin synthase catalyzes the synthesis of cardiolipin by transferring a phosphatidyl group from a second CDP-diacylglycerol to PG. It requires a divalent metal cation cofactor.

References:
PMID 15057822, PMID 22673903, PMID 15489334, PMID 15632090